# Ribosome biogenesis in eukaryotes - Pseudomonas aeruginosa PAO1-VE2
KEGG pathway paei03008
Organism: Pseudomonas aeruginosa PAO1-VE2 (Prokaryotes > Bacteria > other Gammaproteobacteria > Pseudomonas)
Derived from the reference map by orthology, which does not show that the pathway is active here.
Class: Genetic Information Processing > Translation

## Genes
* rnc (N296_796): ribonuclease III [K03685; EC 3.1.26.3]
* N296_5123: exonuclease family protein [K13288; EC 3.1.-.-]
* N296_4946: RIO1 family protein [K07178; EC 2.7.11.1]
